Path2Models BMID000000140775: Purine metabolism
Organism: Clostridium difficile (strain CD196)
81 reactions and 107 genes.
The model assigns no subsystems; reactions are grouped by the KEGG pathway of their KEGG reaction, so a group may be only a fragment of its pathway. Arrows are two-way because the pipeline did not curate directions.

reaction | equation | compartment | EC | gene rule | PMID
MNXR4545_i: ATP:pyruvate 2-O-phosphotransferase | pyruvate + ATP ⇌ H(+) + ADP + phosphoenolpyruvate | intracellular | 2.7.1.40 | CD196_3170 or CD196_0526 or MetaCyc_GJED_3261_MONOMER | -
MNXR59149_i: GTP:pyruvate 2-O-phosphotransferase | H(+) + pyruvate + GTP ⇌ H(+) + GDP(2-) + phosphoenolpyruvate | intracellular | 2.7.1.40 | CD196_3170 | -
MNXR55888_i: 2'-Deoxyguanosine 5'-diphosphate:oxidized-thioredoxin 2'-oxidoreductase | thioredoxin + GDP(2-) ⇌ thioredoxin disulfide + H2O + dGDP | intracellular | 1.17.4.1 | CD196_1123 or CD196_2782 or CD196_2783 or MetaCyc_GJED_1209_MONOMER or MetaCyc_GJED_2872_MONOMER or MetaCyc_GJED_2873_MONOMER | -
MNXR55214_i: ATP:dGMP phosphotransferase | dGDP + ADP ⇌ ATP + dGMP(2-) | intracellular | 2.7.4.12, 2.7.4.8 | CD196_2428 | -
MNXR59293_i: dGTP:pyruvate 2-O-phosphotransferase | pyruvate + dGTP(3-) ⇌ H(+) + dGDP + phosphoenolpyruvate | intracellular | 2.7.1.40 | CD196_3170 | -
MNXR55762_i: ATP:dGDP phosphotransferase | H(+) + ATP + dGDP ⇌ dGTP(3-) + ADP | intracellular | 2.7.4.6 | CD196_3170 | -
MNXR4647_i: 2'-Deoxyguanosine 5'-triphosphate:oxydized-thioredoxin 2'-oxidoreductase | thioredoxin + GTP ⇌ thioredoxin disulfide + H2O + dGTP(3-) | intracellular | 1.17.4.2 | CD196_0118 | -
MNXR14583_i: Deoxyguanosine 5'-triphosphate:DNA deoxynucleotidyltransferase (DNA-directed) | diphosphate(3-) + DNA ⇌ dGTP(3-) + DNA | intracellular | 2.7.7.7 | CD196_0002 or CD196_0016 or CD196_0986 or CD196_1168 or CD196_2237 or CD196_2320 or CD196_3172 or CD196_3338 | -
MNXR14582_i: Deoxyadenosine 5'-triphosphate:DNA deoxynucleotidyltransferase (DNA-directed) | diphosphate(3-) + DNA ⇌ dATP + DNA | intracellular | 2.7.7.7 | CD196_0002 or CD196_0016 or CD196_0986 or CD196_1168 or CD196_2237 or CD196_2320 or CD196_3172 or CD196_3338 | -
MNXR4645_i: 2'-Deoxyadenosine 5'-triphosphate:oxydized-thioredoxin 2'-oxidoreductase | thioredoxin + ATP ⇌ thioredoxin disulfide + H2O + dATP | intracellular | 1.17.4.2 | CD196_0118 | -
MNXR59224_i: dATP:pyruvate 2-O-phosphotransferase | pyruvate + dATP ⇌ H(+) + dADP + phosphoenolpyruvate | intracellular | 2.7.1.40 | CD196_3170 | -
MNXR55886_i: 2'-Deoxyadenosine 5'-diphosphate:oxidized-thioredoxin 2'-oxidoreductase | thioredoxin + ADP ⇌ thioredoxin disulfide + H2O + dADP | intracellular | 1.17.4.1 | CD196_1123 or CD196_2782 or CD196_2783 | -
MNXR55198_i: ATP:dAMP phosphotransferase | dADP + ADP ⇌ ATP + dAMP | intracellular | 2.7.4.11, 2.7.4.3 | CD196_0100 | -
MNXR55765_i: ATP:dADP phosphotransferase | ATP + dADP ⇌ dATP + ADP | intracellular | 2.7.4.6 | CD196_3170 | -
MNXR54990_i: IMP:L-aspartate ligase (GDP-forming) | H(+) + IMP(2-) + L-aspartate(1-) + GTP ⇌ 2 H(+) + GDP(2-) + N(6)-(1,2-dicarboxylatoethyl)-AMP(4-) + phosphate | intracellular | 6.3.4.4 | CD196_3468 or MetaCyc_GJED_3569_MONOMER | -
MNXR514_i: N6-(1,2-dicarboxyethyl)AMP AMP-lyase (fumarate-forming) | AMP + fumarate(2-) ⇌ N(6)-(1,2-dicarboxylatoethyl)-AMP(4-) | intracellular | 4.3.2.2 | CD196_1197 or MetaCyc_GJED_1283_MONOMER | -
MNXR55568_i: ATP:GMP phosphotransferase | H(+) + GMP(3-) + ATP ⇌ GDP(2-) + ADP | intracellular | 2.7.4.8 | CD196_2428 or MetaCyc_GJED_2515_MONOMER | -
MNXR59154_i: polyribonucleotide:phosphate guanylyltransferase | A 3'-phosphopolynucleotide + phosphate ⇌ GDP(2-) + A 3'-phosphopolynucleotide | intracellular | 2.7.7.8 | CD196_1181 | -
MNXR59152_i: polyribonucleotide:phosphate adenylyltransferase | A 3'-phosphopolynucleotide + phosphate ⇌ A 3'-phosphopolynucleotide + ADP | intracellular | 2.7.7.8 | CD196_1181 | -
MNXR59150_i: ATP:polynucleotide adenylyltransferase | ATP + A 3'-phosphopolynucleotide ⇌ diphosphate(3-) + A 3'-phosphopolynucleotide | intracellular | 2.7.7.19, 2.7.7.48, 2.7.7.6 | CD196_0072 or CD196_0073 or CD196_0108 or CD196_2427 | -
MNXR59156_i: GTP:RNA guanylyltransferase (DNA-directed) | A 3'-phosphopolynucleotide + GTP ⇌ diphosphate(3-) + A 3'-phosphopolynucleotide | intracellular | 2.7.7.48, 2.7.7.6 | CD196_0072 or CD196_0073 or CD196_0108 or CD196_2427 | -
MNXR55597_i: 5-phosphoribosylamine:diphosphate phospho-alpha-D-ribosyltransferase (glutamate-amidating) | H2O + L-glutamine zwitterion + 5-phosphoribosyl diphosphate ⇌ diphosphate(3-) + 5-phosphonato-D-ribosylaminium(1-) + L-glutamate | intracellular | 2.4.2.14 | CD196_0230 or MetaCyc_GJED_316_MONOMER | -
MNXR32727_i: Xanthosine-5'-phosphate:L-glutamine amido-ligase (AMP-forming) | H2O + 5'-xanthylate(2-) + ATP + L-glutamine zwitterion ⇌ 2 H(+) + diphosphate(3-) + GMP(3-) + AMP + L-glutamate | intracellular | 6.3.4.1, 6.3.5.2 | CD196_0211 or MetaCyc_GJED_297_MONOMER or MetaCyc_GJED_1134_MONOMER or MetaCyc_GJED_2975_MONOMER | -
MNXR55855_i: 5'-Phosphoribosylformylglycinamide:L-glutamine amido-ligase (ADP-forming) | H2O + ATP + L-glutamine zwitterion + N(2)-formyl-N(1)-(5-phospho-D-ribosyl)glycinamide(2-) ⇌ H(+) + 2-(Formamido)-N1-(5-prime-phosphoribosyl)acetamidine + ADP + L-glutamate + phosphate | intracellular | 6.3.5.3 | CD196_0235 or MetaCyc_GJED_321_MONOMER | -
MNXR55853_i: 2-(Formamido)-N1-(5-phosphoribosyl)acetamidine cyclo-ligase (ADP-forming) | H(+) + ATP + 2-(Formamido)-N1-(5-prime-phosphoribosyl)acetamidine ⇌ H(+) + 5-amino-1-(5-phosphonato-D-ribosyl)imidazol-3-ium + ADP + phosphate | intracellular | 6.3.3.1 | CD196_0231 or MetaCyc_GJED_317_MONOMER | -
MNXR592_i: 1-(5-phospho-D-ribosyl)-5-amino-4-imidazolecarboxylate carboxy-lyase | 2 H(+) + 5-amino-1-(5-phosphonato-D-ribosyl)imidazole-4-carboxylate ⇌ CO(2) + 5-amino-1-(5-phosphonato-D-ribosyl)imidazol-3-ium | intracellular | 4.1.1.21 | MetaCyc_GJED_314_MONOMER | -
MNXR590_i: 5-amino-1-(5-phospho-D-ribosyl)imidazole:carbon-dioxide ligase (ADP-forming) | 2 H(+) + 5-carboxylatoamino-1-(5-O-phosphonato-D-ribosyl)imidazole(3-) + ADP + phosphate ⇌ ATP + 5-amino-1-(5-phosphonato-D-ribosyl)imidazol-3-ium + bicarbonate | intracellular | 6.3.4.18 | - | -
MNXR56553_i: allantoate amidinohydrolase (decarboxylating) | 2 H(+) + H2O + allantoate ⇌ CO(2) + NH4(+) + (S)-2-ureidoglycine | intracellular | 3.5.3.9 | CD196_1897 | -
MNXR1064_i: ATP:carbamate phosphotransferase | 2 H(+) + carbamoyl phosphate(2-) + ADP ⇌ CO(2) + NH4(+) + ATP | intracellular | 2.7.2.2 | - | -
MNXR56368_i: R04732 | H(+) + CO(2) + 4-aminoimidazole ⇌ H(+) + 5-Amino-4-imidazole carboxylate | intracellular | 4.1.1.- | - | -
MNXR56136_i: R04857 | H(+) + H(+) + H2O + 4-ureido-5-imidazole carboxylate ⇌ CO(2) + NH4(+) + 5-Amino-4-imidazole carboxylate | intracellular | 3.5.3.- | - | -
MNXR1403_i: Deoxyadenosine aminohydrolase | H(+) + H2O + 2'-deoxyadenosine ⇌ NH4(+) + 2'-deoxyinosine | intracellular | 3.5.4.17, 3.5.4.4 | CD196_1666 or MetaCyc_GJED_19_MONOMER or MetaCyc_GJED_1752_MONOMER | -
MNXR4527_i: Deoxyinosine:orthophosphate ribosyltransferase | hypoxanthine + 2-deoxy-alpha-D-ribose 1-phosphate(2-) ⇌ phosphate + 2'-deoxyinosine | intracellular | 2.4.2.1, 2.4.2.4 | CD196_1084 or MetaCyc_GJED_1170_MONOMER | -
MNXR466_i: Adenosine aminohydrolase | H(+) + H2O + adenosine ⇌ NH4(+) + inosine | intracellular | 3.5.4.4 | CD196_1666 or MetaCyc_GJED_19_MONOMER or MetaCyc_GJED_1752_MONOMER | -
MNXR4526_i: inosine:phosphate alpha-D-ribosyltransferase | hypoxanthine + alpha-D-ribose 1-phosphate(2-) ⇌ inosine + phosphate | intracellular | 2.4.2.1, 2.4.2.15, 2.4.2.44 | CD196_1084 or MetaCyc_GJED_1170_MONOMER | -
MNXR56144_i: Inosine ribohydrolase | H2O + inosine ⇌ hypoxanthine + beta-D-ribose | intracellular | 3.2.2.1, 3.2.2.2, 3.2.2.8 | CD196_1605 | -
MNXR56080_i: Adenosine ribohydrolase | H2O + adenosine ⇌ adenine + beta-D-ribose | intracellular | 3.2.2.1, 3.2.2.7, 3.2.2.8 | CD196_1605 or CD196_1084 | -
MNXR56161_i: Guanosine ribohydrolase | H2O + guanosine ⇌ guanine + beta-D-ribose | intracellular | 3.2.2.1, 3.2.2.2, 3.2.2.8 | CD196_1605 | -
MNXR56361_i: Xanthosine ribohydrolase | H2O + xanthosine ⇌ 9H-xanthine + beta-D-ribose | intracellular | 3.2.2.1 | CD196_1605 | -
MNXR4528_i: Xanthosine:orthophosphate ribosyltransferase | 9H-xanthine + alpha-D-ribose 1-phosphate(2-) ⇌ xanthosine + phosphate | intracellular | 2.4.2.-, 2.4.2.1 | CD196_1084 or MetaCyc_GJED_1170_MONOMER | -
MNXR3872_i: Xanthosine 5'-phosphate phosphohydrolase | H2O + 5'-xanthylate(2-) ⇌ xanthosine + phosphate | intracellular | 3.1.3.5 | MetaCyc_GJED_2464_MONOMER | -
MNXR56050_i: XMP:pyrophosphate phosphoribosyltransferase | 9H-xanthine + 5-phosphoribosyl diphosphate ⇌ diphosphate(3-) + 5'-xanthylate(2-) | intracellular | 2.4.2.22, 2.4.2.8 | CD196_2532 or CD196_3045 or CD196_2173 or MetaCyc_GJED_2259_MONOMER | -
MNXR54984_i: AMP:diphosphate phospho-D-ribosyltransferase | adenine + 5-phosphoribosyl diphosphate ⇌ diphosphate(3-) + AMP | intracellular | 2.4.2.7, 2.4.2.8 | CD196_2587 or MetaCyc_GJED_2677_MONOMER | -
MNXR2788_i: Xanthosine-5'-phosphate:ammonia ligase (AMP-forming) | 2 H(+) + diphosphate(3-) + GMP(3-) + AMP ⇌ NH4(+) + 5'-xanthylate(2-) + ATP | intracellular | 6.3.4.1, 6.3.5.2 | CD196_0211 or MetaCyc_GJED_297_MONOMER | -
MNXR473_i: Adenine aminohydrolase | H(+) + adenine + H2O ⇌ NH4(+) + hypoxanthine | intracellular | 3.5.4.2 | CD196_1740 or MetaCyc_GJED_1826_MONOMER | -
MNXR55640_i: IMP:diphosphate phospho-D-ribosyltransferase | hypoxanthine + 5-phosphoribosyl diphosphate ⇌ diphosphate(3-) + IMP(2-) | intracellular | 2.4.2.8 | CD196_2532 or CD196_3045 or MetaCyc_GJED_2259_MONOMER or MetaCyc_GJED_3134_MONOMER | -
MNXR3100_i: IMP:NAD+ oxidoreductase | H(+) + NADH(2-) + 5'-xanthylate(2-) ⇌ IMP(2-) + H2O + NAD(+) | intracellular | 1.1.1.205 | CD196_2178 or MetaCyc_GJED_2264_MONOMER | -
MNXR3099_i: IMP 1,2-hydrolase (decyclizing) | IMP(2-) + H2O ⇌ 5-formamido-1-(5-phospho-D-ribosyl)imidazole-4-carboxamide(2-) | intracellular | 2.1.2.3, 3.5.4.10 | CD196_0233 or CD196_0790 or MetaCyc_GJED_319_MONOMER | -
MNXR588_i: 10-Formyltetrahydrofolate:5'-phosphoribosyl-5-amino-4-imidazolecarboxamide formyltransferase | 10-formyltetrahydrofolate(2-) + 5-amino-1-(5-phospho-D-ribosyl)imidazole-4-carboxamide(2-) ⇌ 5-formamido-1-(5-phospho-D-ribosyl)imidazole-4-carboxamide(2-) + (6S)-5,6,7,8-tetrahydrofolate | intracellular | 2.1.2.3 | CD196_0233 or CD196_0790 or CD196_0232 or CD196_0663 or MetaCyc_GJED_319_MONOMER or MetaCyc_GJED_874_MONOMER | -
MNXR589_i: 5-formaminoimidazole-4-carboxamide-1-beta-D-ribofuranosyl 5'-monophosphate synthetase | ATP + 5-amino-1-(5-phospho-D-ribosyl)imidazole-4-carboxamide(2-) + formate ⇌ 5-formamido-1-(5-phospho-D-ribosyl)imidazole-4-carboxamide(2-) + ADP + phosphate | intracellular | 6.3.4.- | CD196_0233 or CD196_0790 | -
MNXR2551_i: 10-Formyltetrahydrofolate:5'-phosphoribosylglycinamide formyltransferase | H(+) + N(2)-formyl-N(1)-(5-phospho-D-ribosyl)glycinamide(2-) + (6S)-5,6,7,8-tetrahydrofolate ⇌ 10-formyltetrahydrofolate(2-) + N(1)-(5-phospho-D-ribosyl)glycinamide(1-) | intracellular | 2.1.2.2 | CD196_0232 or CD196_0233 or CD196_0663 or CD196_0790 or MetaCyc_GJED_318_MONOMER | -
MNXR4421_i: 5-Phospho-D-ribosylamine:glycine ligase (ADP-forming) | H(+) + N(1)-(5-phospho-D-ribosyl)glycinamide(1-) + ADP + phosphate ⇌ glycine + ATP + 5-phosphonato-D-ribosylaminium(1-) | intracellular | 6.3.4.13 | CD196_0234 or MetaCyc_GJED_320_MONOMER | -
MNXR6198_i: 5-Formiminotetrahydrofolate:glycine N-formiminotransferase | glycine + 5-formimidoyltetrahydrofolate(2-) ⇌ N-formimidoylglycine zwitterion + (6S)-5,6,7,8-tetrahydrofolate | intracellular | 2.1.2.4 | MetaCyc_GJED_2643_MONOMER | -
MNXR56494_i: 5'-Inosinate phosphoribohydrolase | hypoxanthine + D-ribose 5-phosphate ⇌ IMP(2-) + H2O | intracellular | 3.2.2.12 | CD196_2532 or CD196_3045 | -
MNXR3873_i: Inosine 5'-monophosphate phosphohydrolase | inosine + phosphate ⇌ IMP(2-) + H2O | intracellular | 3.1.3.1, 3.1.3.31, 3.1.3.5 | MetaCyc_GJED_2464_MONOMER | -
MNXR3054_i: hypoxanthine:NAD+ oxidoreductase | H2O + hypoxanthine + NAD(+) ⇌ H(+) + NADH(2-) + 9H-xanthine | intracellular | 1.1.1.204, 1.17.1.4 | MetaCyc_GJED_2034_MONOMER | -
MNXR2844_i: Guanine aminohydrolase | H(+) + H2O + guanine ⇌ NH4(+) + 9H-xanthine | intracellular | 3.5.4.3 | CD196_1585 or MetaCyc_GJED_1671_MONOMER | -
MNXR56288_i: R02141 | H(+) + 4-ureido-5-imidazole carboxylate ⇌ 9H-xanthine + H2O | intracellular | 3.5.2.- | - | -
MNXR55611_i: GMP:diphosphate 5-phospho-alpha-D-ribosyltransferase | guanine + 5-phosphoribosyl diphosphate ⇌ diphosphate(3-) + GMP(3-) | intracellular | 2.4.2.22, 2.4.2.7, 2.4.2.8 | CD196_2532 or CD196_3045 or CD196_2173 or CD196_2587 or MetaCyc_GJED_2259_MONOMER or MetaCyc_GJED_3134_MONOMER | -
MNXR3882_i: Guanosine 5'-monophosphate phosphohydrolase | guanosine + phosphate ⇌ GMP(3-) + H2O | intracellular | 3.1.3.1, 3.1.3.2, 3.1.3.25, 3.1.3.31, 3.1.3.5, 3.1.3.6, 3.6.1.11 | MetaCyc_GJED_2464_MONOMER | -
MNXR54985_i: 1-(5'-Phosphoribosyl)-5-amino-4-imidazolecarboxamide:pyrophosphate phosphoribosyltransferase | 5-phosphoribosyl diphosphate + 5-amino-4-imidazolecarboxyamide ⇌ diphosphate(3-) + 5-amino-1-(5-phospho-D-ribosyl)imidazole-4-carboxamide(2-) | intracellular | 2.4.2.7 | CD196_2587 | -
MNXR515_i: 1-(5'-Phosphoribosyl)-5-amino-4-(N-succinocarboxamide)-imidazole AMP-lyase | (2S)-2-[5-amino-1-(5-O-phosphonato-beta-D-ribosyl)imidazole-4-carboxamido]succinate ⇌ 5-amino-1-(5-phospho-D-ribosyl)imidazole-4-carboxamide(2-) + fumarate(2-) | intracellular | 4.3.2.2 | CD196_1197 or MetaCyc_GJED_1283_MONOMER | -
MNXR55843_i: guanosine-3',5'-bis(diphosphate) 3'-diphosphohydrolase | H(+) + guanosine 3',5'-bis(diphosphate) + H2O ⇌ diphosphate(3-) + GDP(2-) | intracellular | 3.1.7.2 | MetaCyc_GJED_2676_MONOMER | -
MNXR55757_i: ATP:GDP phosphotransferase | H(+) + GTP + ADP ⇌ ATP + GDP(2-) | intracellular | 2.7.4.6, 2.7.4.8 | CD196_3170 | -
MNXR55786_i: GTP phosphohydrolase | H(+) + H2O + GTP ⇌ H(+) + GDP(2-) + phosphate | intracellular | 3.6.1.15, 3.6.1.3, 3.6.1.5, 3.6.5.-, 3.6.5.1, 3.6.5.2, 3.6.5.3, 3.6.5.4, 3.6.5.5, 3.6.5.6, 3.6.5.n1 | MetaCyc_GJED_1206_MONOMER or MetaCyc_GJED_3257_MONOMER | -
MNXR4764_i: ATP:sulfate adenylyltransferase | H(+) + ATP + sulfate ⇌ diphosphate(3-) + adenosine 5'-phosphosulfate | intracellular | 2.7.7.4 | - | -
MNXR4525_i: Deoxyguanosine:orthophosphate ribosyltransferase | guanine + 2-deoxy-alpha-D-ribose 1-phosphate(2-) ⇌ 2'-deoxyguanosine + phosphate | intracellular | 2.4.2.1, 2.4.2.4 | CD196_1084 or MetaCyc_GJED_1170_MONOMER | -
MNXR4524_i: guanosine:phosphate alpha-D-ribosyltransferase | guanine + alpha-D-ribose 1-phosphate(2-) ⇌ guanosine + phosphate | intracellular | 2.4.2.1, 2.4.2.15 | CD196_1084 | -
MNXR4522_i: Adenosine:phosphate alpha-D-ribosyltransferase | adenosine + phosphate ⇌ adenine + alpha-D-ribose 1-phosphate(2-) | intracellular | 2.4.2.1, 2.4.2.28 | CD196_1084 or CD196_1605 or MetaCyc_GJED_1170_MONOMER | -
MNXR4523_i: Deoxyadenosine:orthophosphate ribosyltransferase | adenine + 2-deoxy-alpha-D-ribose 1-phosphate(2-) ⇌ 2'-deoxyadenosine + phosphate | intracellular | 2.4.2.1, 2.4.2.4 | CD196_1084 or MetaCyc_GJED_1170_MONOMER | -
MNXR55844_i: D-Ribose 1,5-phosphomutase | alpha-D-ribose 1-phosphate(2-) ⇌ D-ribose 5-phosphate | intracellular | 5.4.2.2, 5.4.2.7 | CD196_1083 or CD196_1499 or CD196_2621 or MetaCyc_GJED_1169_MONOMER | -
MNXR55861_i: ATP:D-ribose-5-phosphate diphosphotransferase | H(+) + AMP + 5-phosphoribosyl diphosphate ⇌ ATP + D-ribose 5-phosphate | intracellular | 2.7.6.1 | CD196_3305 or MetaCyc_GJED_3399_MONOMER | -
MNXR54983_i: ADP-ribose ribophosphohydrolase | H2O + ADP-D-ribose ⇌ 2 H(+) + AMP + D-ribose 5-phosphate | intracellular | 3.6.1.-, 3.6.1.13, 3.6.1.21, 3.6.1.53 | CD196_1080 or CD196_1685 or MetaCyc_GJED_1166_MONOMER | -
MNXR4425_i: 1-(5-Phosphoribosyl)-5-amino-4-carboxyimidazole:L-aspartate ligase (ADP-forming) | H(+) + (2S)-2-[5-amino-1-(5-O-phosphonato-beta-D-ribosyl)imidazole-4-carboxamido]succinate + ADP + phosphate ⇌ ATP + L-aspartate(1-) + 5-amino-1-(5-phosphonato-D-ribosyl)imidazole-4-carboxylate | intracellular | 6.3.2.6 | CD196_0229 or CD196_0446 or MetaCyc_GJED_315_MONOMER or MetaCyc_GJED_534_MONOMER | -
MNXR591_i: 5-carboxyamino-1-(5-phospho-D-ribosyl)imidazole carboxymutase | 5-amino-1-(5-phosphonato-D-ribosyl)imidazole-4-carboxylate ⇌ 5-carboxylatoamino-1-(5-O-phosphonato-D-ribosyl)imidazole(3-) | intracellular | 5.4.99.18 | CD196_0228 or MetaCyc_GJED_314_MONOMER | -
MNXR479_i: ATP:AMP phosphotransferase | AMP + ATP ⇌ 2 ADP | intracellular | 2.7.4.3 | CD196_0100 or MetaCyc_GJED_150_MONOMER | -
MNXR55609_i: guanosine 3'-diphosphate 5'-triphosphate 5'-phosphohydrolase | 2 H(+) + guanosine 3',5'-bis(diphosphate) + phosphate ⇌ H(+) + guanosine 3'-diphosphate 5'-triphosphate + H2O | intracellular | 3.6.1.11, 3.6.1.40 | CD196_3282 | -
MNXR55610_i: ATP:GTP 3'-diphosphotransferase | H(+) + AMP + guanosine 3'-diphosphate 5'-triphosphate ⇌ ATP + GTP | intracellular | 2.7.6.5 | CD196_0364 or CD196_2586 or MetaCyc_GJED_2676_MONOMER | -
MNXR892_i: ATP phosphohydrolase | H2O + ATP ⇌ H(+) + ADP + phosphate | intracellular | 3.6.3.6 | CD196_2740 or CD196_2741 or CD196_2742 or CD196_2743 or CD196_2744 or CD196_2745 or CD196_2746 or CD196_2747 or CD196_2748 or MetaCyc_GJED_247_MONOMER or MetaCyc_GJED_2189_MONOMER or MetaCyc_GJED_3448_MONOMER or MetaCyc_GJED_3491_MONOMER | -
MNXR883_i: ATP:ADP phosphatransferase | ATP + ADP ⇌ ATP + ADP | intracellular | 2.4.2.12, 2.7.4.6, 3.6.4.10 | CD196_3170 | -
MNXR3880_i: Adenosine 5'-monophosphate phosphohydrolase | adenosine + phosphate ⇌ AMP + H2O | intracellular | 3.1.3.1, 3.1.3.2, 3.1.3.31, 3.1.3.5, 3.1.3.6, 3.6.1.11, 3.6.1.5, 3.6.1.9 | MetaCyc_GJED_2464_MONOMER | -